MetaCyc:trans-zeatin biosynthesis in Arabidopsis thaliana
Subsystem of Model Exported from COBRA Toolbox (emilpaulitz/PCM), a genome-scale metabolic model of Arabidopsis thaliana. It holds 10 reactions and 5 genes.

reaction | equation | compartment | EC | gene rule | PMID
R04038_EXP_1: 2-isopentenyl-diphosphate:AMP delta2-isopentenyltransferase | Adenosine 5-monophosphate + 2 H+, proton + Dimethylallyl_diphosphate + 30.8881 prot_Q9C6L1 => Diphosphate, Pyrophosphate + N6-Prenyladenosine 5'-phosphate | chloroplast | 2.5.1.27 | IPT6 | -
R04038_EXP_2: 2-isopentenyl-diphosphate:AMP delta2-isopentenyltransferase | Adenosine 5-monophosphate + 2 H+, proton + Dimethylallyl_diphosphate + 328.221 prot_Q94ID3 => Diphosphate, Pyrophosphate + N6-Prenyladenosine 5'-phosphate | chloroplast | 2.5.1.27 | IPT1 | -
R08051_EXP_1: dimethylallyl-diphosphate:ATP dimethylallyltransferase | Adenosine 5-triphosphate + 4 H+, proton + Dimethylallyl_diphosphate + 1.05538 prot_Q9C6L1 => Diphosphate, Pyrophosphate + N6-Prenyladenosine 5'-triphosphate | chloroplast | 2.5.1.112 | IPT6 | -
R08051_EXP_2: dimethylallyl-diphosphate:ATP dimethylallyltransferase | Adenosine 5-triphosphate + 4 H+, proton + Dimethylallyl_diphosphate + 7.69253 prot_Q9LJL4 => Diphosphate, Pyrophosphate + N6-Prenyladenosine 5'-triphosphate | chloroplast | 2.5.1.112 | IPT8 | -
R08051_EXP_3: dimethylallyl-diphosphate:ATP dimethylallyltransferase | Adenosine 5-triphosphate + 4 H+, proton + Dimethylallyl_diphosphate + 0.300919 prot_Q93WC9 => Diphosphate, Pyrophosphate + N6-Prenyladenosine 5'-triphosphate | chloroplast | 2.5.1.112 | IPT3 | -
R08051_EXP_4: dimethylallyl-diphosphate:ATP dimethylallyltransferase | Adenosine 5-triphosphate + 4 H+, proton + Dimethylallyl_diphosphate + 3.08052 prot_Q94ID2 => Diphosphate, Pyrophosphate + N6-Prenyladenosine 5'-triphosphate | chloroplast | 2.5.1.112 | IPT5 | -
R08052_EXP_1: dimethylallyl-diphosphate:ADP dimethylallyltransferase | Adenosine 5-diphosphate + 3 H+, proton + Dimethylallyl_diphosphate + 0.985735 prot_Q9C6L1 => Diphosphate, Pyrophosphate + N6-Prenyladenosine 5'-diphosphate | chloroplast | 2.5.1.112 | IPT6 | -
R08052_EXP_2: dimethylallyl-diphosphate:ADP dimethylallyltransferase | Adenosine 5-diphosphate + 3 H+, proton + Dimethylallyl_diphosphate + 3.20312 prot_Q9LJL4 => Diphosphate, Pyrophosphate + N6-Prenyladenosine 5'-diphosphate | chloroplast | 2.5.1.112 | IPT8 | -
R08052_EXP_3: dimethylallyl-diphosphate:ADP dimethylallyltransferase | Adenosine 5-diphosphate + 3 H+, proton + Dimethylallyl_diphosphate + 0.264366 prot_Q93WC9 => Diphosphate, Pyrophosphate + N6-Prenyladenosine 5'-diphosphate | chloroplast | 2.5.1.112 | IPT3 | -
R08052_EXP_4: dimethylallyl-diphosphate:ADP dimethylallyltransferase | Adenosine 5-diphosphate + 3 H+, proton + Dimethylallyl_diphosphate + 2.35753 prot_Q94ID2 => Diphosphate, Pyrophosphate + N6-Prenyladenosine 5'-diphosphate | chloroplast | 2.5.1.112 | IPT5 | -